Reactions with no subsystem in an organism or community that the file does not name (part 9 of 15)
Subsystem of gmx (ericamanga/SoybeanSeedModel), a genome-scale metabolic model of an organism or community that the file does not name. It holds 2669 reactions and 6126 genes.

- H+ + NADH + 2 (2E,6E)-farnesyl diphosphate -> NAD + 2 diphosphate + squalene in the cytosol. RXN-13162, encoded by GLYMA.05G113900 or GLYMA.11G112000 or GLYMA.12G038200.
- (2E,6E)-farnesyl diphosphate -> diphosphate + alpha;-copaene in the cytosol. RXN-8416, encoded by GLYMA.12G138800.
- (2E,6E)-farnesyl diphosphate -> diphosphate + (E)-beta;-farnesene in the cytosol. RXN-8422, encoded by GLYMA.12G179500.
- (2E,6E)-farnesyl diphosphate -> diphosphate + (E,E)-germacrene B in the cytosol. RXN-8553, no gene assigned.
- (2E,6E)-farnesyl diphosphate -> diphosphate + germacrene C in the cytosol. RXN-8561, no gene assigned.
- (2E,6E)-farnesyl diphosphate -> diphosphate + (-)-germacrene D in the cytosol. RXN-8562, encoded by GLYMA.12G216200 or GLYMA.13G285100 or GLYMA.U032900 or GLYMA.13G285200 or GLYMA.12G138600 or GLYMA.12G140600 or GLYMA.12G138100 or GLYMA.13G099100.
- (2E,6E)-farnesyl diphosphate -> diphosphate + (E,E)-alpha;-farnesene in the cytosol. RXN-8574, encoded by GLYMA.13G183600 or GLYMA.07G192800 or GLYMA.06G291800 or GLYMA.13G321100 or GLYMA.12G179500.
- H2O + (2E,6E)-farnesyl diphosphate -> diphosphate + (3S,6E)-nerolidol in the cytosol. RXN-8616, encoded by GLYMA.08G061600 or GLYMA.07G187700 or GLYMA.07G187600 or GLYMA.13G250400.
- H+ + NADPH + oxygen + (3S,6E)-nerolidol -> NADP+ + 2 H2O + (3E)-4,8-dimethylnona-1,3,7-triene + but-1-en-3-one in the cytosol. RXN-11911, no gene assigned.
- H2O + (2E,6E)-farnesyl diphosphate -> diphosphate + (1E,4S,5E,7R)-germacra-1(10),5-dien-11-ol in the cytosol. RXN-8648, encoded by GLYMA.13G099100 or GLYMA.12G140600 or GLYMA.12G138600 or GLYMA.12G138100 or GLYMA.13G285200.
- (2E,6E)-farnesyl diphosphate -> diphosphate + (Z,E)-alpha;-farnesene in the cytosol. RXN-8931, encoded by GLYMA.12G179500.
- (2E,6E)-farnesyl diphosphate -> diphosphate + (+)-germacrene D in the cytosol. RXN-8939, no gene assigned.
- (2E,6E)-farnesyl diphosphate + 5 DELTA3-ISOPENTENYL-PP_c -> 5 diphosphate + all-trans-octaprenyl diphosphate in the cytosol. RXN-8992, encoded by GLYMA.13G262200 or GLYMA.15G243100.
- (2E,6E)-farnesyl diphosphate + 4 DELTA3-ISOPENTENYL-PP_c -> 4 diphosphate + all-trans-heptaprenyl diphosphate in the cytosol. TRANS-HEXAPRENYLTRANSTRANSFERASE-RXN, encoded by GLYMA.02G226200 or GLYMA.14G193000 or GLYMA.14G193100 or GLYMA.13G262200 or GLYMA.15G243100.
- (2E,6E)-farnesyl diphosphate + 3 DELTA3-ISOPENTENYL-PP_c -> 3 diphosphate + all-trans-hexaprenyl diphosphate in the cytosol. TRANS-PENTAPRENYLTRANSFERASE-RXN, encoded by GLYMA.13G262200 or GLYMA.15G243100.
- 2 (2E,6E)-farnesyl diphosphate -> presqualene diphosphate + diphosphate in the cytosol. RXN_12263_c, encoded by GLYMA.11G112000 or GLYMA.12G038200 or GLYMA.05G113900 or GLYMA.11G112000 or GLYMA.12G038200.
- H2O + CTP -> H+ + phosphate + CDP in the cytosol. RXN-12195, encoded by GLYMA.01G158800.
- 2 H2O + CTP -> 2 H+ + 2 phosphate + CMP in the cytosol. RXN-12200, no gene assigned.
- CTP + phytol -> H+ + CDP + phytyl monophosphate in the cytosol. RXN-7683, encoded by GLYMA.10G200500 or GLYMA.20G190100.
- H2O + CTP -> H+ + diphosphate + CMP in the cytosol. RXN0-383, encoded by GLYMA.06G197800 or GLYMA.05G023900 or GLYMA.05G101400 or GLYMA.03G089400 or GLYMA.U013500.
- H+ + CTP + dipalmitoyl phosphatidate -> diphosphate + CDP-1,2-dipalmitoylglycerol in the cytosol. RXNQT-4386, encoded by GLYMA.11G161400 or GLYMA.18G055100.
- H+ + CTP + 1-18:1-2-18:1-phosphatidate -> diphosphate + CDP-1-18:1(9Z)-2-18:1(9Z)-glycerol in the cytosol. RXNQT-4387, encoded by GLYMA.11G161400 or GLYMA.18G055100.
- H2O + L-glutamine -> L-glutamate + ammonium in the cytosol. GLUTAMIN-RXN, encoded by GLYMA.13G328600 or GLYMA.15G045100 or GLYMA.03G128300 or GLYMA.19G130800 or GLYMA.16G089200 or GLYMA.20G025400 or GLYMA.09G131000 or GLYMA.20G057200 or GLYMA.04G171000 or GLYMA.01G116100 or GLYMA.01G112800 or GLYMA.05G188500 or GLYMA.13G225000 or GLYMA.11G171400 or GLYMA.06G150000 or GLYMA.15G087200 or GLYMA.03G060100 or GLYMA.11G240200 or GLYMA.04G216000 or GLYMA.20G148800 or GLYMA.18G017200 or GLYMA.11G170300 or GLYMA.18G061100 or GLYMA.14G195000 or GLYMA.02G228100.
- H2O + ATP + L-glutamine + XMP -> 2 H+ + L-glutamate + diphosphate + GMP + AMP in the cytosol. GMP-SYN-GLUT-RXN, encoded by GLYMA.08G015000 or GLYMA.05G208400.
- ATP + GMP -> ADP + GDP in the cytosol. GUANYL-KIN-RXN, encoded by GLYMA.08G237000 or GLYMA.19G141200 or GLYMA.10G100800 or GLYMA.13G210400 or GLYMA.03G138200 or GLYMA.02G182400 or GLYMA.15G102400.
- H2O + GMP -> phosphate + guanosine in the cytosol. GMP 5'-nucleotidase, encoded by GLYMA.17G250700 or GLYMA.06G031900.
- H+ + H2O + guanosine -> ammonium + xanthosine in the cytosol. GUANOSINE-DEAMINASE-RXN, no gene assigned.
- S-adenosyl-L-methionine + xanthosine -> H+ + S-adenosyl-L-homocysteine + 7-methylxanthosine in the cytosol. RXN-7596, encoded by GLYMA.09G254200 or GLYMA.09G253900 or GLYMA.04G010900 or GLYMA.18G238900 or GLYMA.03G042300 or GLYMA.18G239100 or GLYMA.18G239000 or GLYMA.09G254000.
- H2O + xanthosine -> D-ribofuranose + xanthine in the cytosol. RXN0-363, encoded by GLYMA.03G193800 or GLYMA.19G193700 or GLYMA.04G126900.
- phosphate + xanthosine -> alpha;-D-ribose-1-phosphate + xanthine in the cytosol. xanthosine phosphorylase, no gene assigned.
- ATP + guanosine -> H+ + ADP + GMP in the cytosol. GUANOSINEKIN-RXN, no gene assigned.
- H2O + guanosine -> D-ribofuranose + guanine in the cytosol. guanosine hydrolase, no gene assigned.
- H+ + H2O + guanine -> ammonium + xanthine in the cytosol. GUANINE-DEAMINASE-RXN, encoded by GLYMA.08G151200 or GLYMA.04G156500 or GLYMA.17G042400 or GLYMA.13G117500 or GLYMA.09G080100 or GLYMA.15G186100 or GLYMA.10G160200 or GLYMA.20G228200.
- 5-phospho-alpha;-D-ribose 1-diphosphate + guanine -> diphosphate + GMP in the cytosol. GUANPRIBOSYLTRAN-RXN, encoded by GLYMA.10G220400 or GLYMA.20G171100.
- phosphate + guanosine -> alpha;-D-ribose-1-phosphate + guanine in the cytosol. guanosine phosphorylase, no gene assigned.
- H2O + ATP + L-glutamine + nicotinate adenine dinucleotide -> NAD + H+ + L-glutamate + diphosphate + AMP in the cytosol. NAD-SYNTH-GLN-RXN, encoded by GLYMA.05G219500 or GLYMA.08G025800.
- hydrogen cyanide + 3-mercaptopyruvate -> H+ + pyruvate + thiocyanate in the cytosol. MERCAPYSTRANS-RXN, encoded by GLYMA.08G167100 or GLYMA.15G260300.
- hydrogen cyanide + thiosulfate -> 2 H+ + Sulfite + thiocyanate in the cytosol. THIOSULFATE-SULFURTRANSFERASE-RXN, encoded by GLYMA.02G047000 or GLYMA.11G082300 or GLYMA.16G126500 or GLYMA.01G161500 or GLYMA.08G167100 or GLYMA.15G260300.
- 2 H+ + H2O + urea -> CO2 + 2 ammonium in the cytosol. UREASE-RXN, encoded by GLYMA.08G103000 or GLYMA.11G248700 or GLYMA.05G146000.
- H2O + agmatine -> ammonium + N-carbamoylputrescine in the cytosol. AGMATINE-DEIMINASE-RXN, encoded by GLYMA.17G083400.
- 2 H+ + H2O + N-carbamoylputrescine -> CO2 + ammonium + putrescine in the cytosol. N-CARBAMOYLPUTRESCINE-AMIDASE-RXN, encoded by GLYMA.12G185700 or GLYMA.08G074800 or GLYMA.13G315800.
- H+ + ATP + L-arginine + tRNAarg -> diphosphate + AMP + L-arginyl-tRNAarg in the cytosol. ARGININE--TRNA-LIGASE-RXN, encoded by GLYMA.10G102900 or GLYMA.01G006400 or GLYMA.01G006100 or GLYMA.07G125400 or GLYMA.10G102800.
- L-arginyl-tRNAarg + Protein-polymerisation-cost_c + Protein-processing-cost_c + Protein-tranlocation-cost_c -> tRNAarg in the cytosol. pARG_biomass, no gene assigned.
- 2 H+ + 2 NADPH + 2 oxygen + 2 L-arginine -> 2 NADP+ + 2 H2O + 2 Nomega;-hydroxy-L-arginine in the cytosol. RXN-13564, encoded by GLYMA.19G133900 or GLYMA.11G101800 or GLYMA.03G132000 or GLYMA.09G224600 or GLYMA.12G012400.
- NADPH + 2 oxygen + 2 Nomega;-hydroxy-L-arginine -> H+ + NADP+ + 2 H2O + 2 L-citrulline + 2 nitric oxide in the cytosol. RXN-13565, encoded by GLYMA.19G133900 or GLYMA.11G101800 or GLYMA.03G132000 or GLYMA.09G224600 or GLYMA.12G012400.
- H+ + ATP + L-Tryptophan + TRP-tRNAs_c -> diphosphate + AMP + L-tryptophanyl-tRNAtrp in the cytosol. TRYPTOPHAN--TRNA-LIGASE-RXN, encoded by GLYMA.03G108900 or GLYMA.04G086500 or GLYMA.13G008200 or GLYMA.06G088000.
- 2-oxoglutarate + L-Tryptophan -> L-glutamate + indole-3-pyruvate in the cytosol. TRYPTOPHAN-AMINOTRANSFERASE-RXN, encoded by GLYMA.17G086500 or GLYMA.02G037600 or GLYMA.06G179000 or GLYMA.05G040400 or GLYMA.04G186700 or GLYMA.01G027400.
- H2O + 1-O-methylsalicylate -> H+ + salicylate + methanol in the cytosol. RXNQT-4366, encoded by GLYMA.02G063300 or GLYMA.02G063400 or GLYMA.02G063500 or GLYMA.16G145200 or GLYMA.02G062900 or GLYMA.02G063100 or GLYMA.16G145100 or GLYMA.02G063000 or GLYMA.02G063200.
- NAD+ + CoA + 2-OXOBUTANOATE_m -> NADH + CO2 + propanoyl-CoA in the mitochondrion. 1.2.7.1-Pyruvic-ferredoxin-oxidoredutase, no gene assigned.
- H+ + NADH + METHYLENE-THF_c -> NAD + 5-METHYL-THF_c in the cytosol. 1_5_1_20_RXN_c, encoded by GLYMA.06G325300 or GLYMA.04G256100.
- NADP+ + thiomorpholine-3-carboxylate -> 2 H+ + NADPH + 3,4-dehydrothiomorpholine-3-carboxylate in the cytosol. 1.5.1.25-RXN, encoded by GLYMA.20G163100 or GLYMA.10G230300.
- NAD + thiomorpholine-3-carboxylate -> 2 H+ + NADH + 3,4-dehydrothiomorpholine-3-carboxylate in the cytosol. 1.5.1.25-RXN, encoded by GLYMA.20G163100 or GLYMA.10G230300.
- oxygen + H2O + S-prenyl-L-cysteine -> hydrogen peroxide + L-cysteine + 3-methyl-2-butenal in the cytosol. 1.8.3.5-RXN, encoded by GLYMA.06G155700.
- H2O + methyl-2-alpha;-L-fucopyranosyl-beta;-D-galactoside -> methyl-beta;-D-galactoside + L-fucopyranose in the cytosol. 12-ALPHA-L-FUCOSIDASE-RXN, encoded by GLYMA.10G260800 or GLYMA.20G130400 or GLYMA.01G243600 or GLYMA.10G260900 or GLYMA.04G112000.
- L-fucopyranose + ATP -> H+ + ADP + beta;-L-fucose 1-phosphate in the cytosol. FUCOKINASE-RXN, encoded by GLYMA.19G257700 or GLYMA.03G259000.
- aldehydo-L-fucose <-> L-fucopyranose in the cytosol. RXN-14813, no gene assigned.
- H2O + 2-carboxy-D-arabinitol 1-phosphate -> 2-carboxy-D-arabinitol + phosphate in the cytosol. 2-CARBOXY-D-ARABINITOL-1-PHOSPHATASE-RXN, encoded by GLYMA.12G085900 or GLYMA.11G188800 or GLYMA.15G073900 or GLYMA.13G239400.
- H+ + NADH + oxygen + 2-hydroxybiphenyl -> NAD + H2O + biphenyl-2, 3-diol in the cytosol. 2-HYDROXYBIPHENYL-3-MONOOXYGENASE-RXN, encoded by GLYMA.11G248400 or GLYMA.18G008800.
- NAD+ + CoA + 2K-ADIPATE_m -> NADH + CO2 + GLUTARYL-COA_m in the mitochondrion. 2_KETO_ADIPATE_DEHYDROG_RXN_m, no gene assigned.
- H+ + GLUTARYL-COA_m + FAD -> FADH2 + GLUTACONYL-COA_m in the mitochondrion. GLUTARYL_COA_DEHYDROG_RXN_m, no gene assigned.
- H+ + NADPH + oxygen + 2-octaprenylphenol -> NADP+ + H2O + 3-(all-trans-octaprenyl)benzene-1,2-diol in the cytosol. 2-OCTAPRENYLPHENOL-HYDROX-RXN, encoded by GLYMA.08G345200.
- ATP + D-myo-inositol (1,4,5)-trisphosphate -> H+ + ADP + D-myo-inositol (1,4,5,6)-tetrakisphosphate in the cytosol. inositol-polyphosphate multikinase, encoded by GLYMA.12G240900.
- ATP + D-myo-inositol (1,4,5,6)-tetrakisphosphate -> H+ + ADP + D-myo-inositol 1,3,4,5,6-pentakisphosphate in the cytosol. inositol-polyphosphate multikinase, encoded by GLYMA.12G240900.
- ATP + D-myo-inositol (1,4,5,6)-tetrakisphosphate -> H+ + ADP + D-myo-inositol (1,2,4,5,6)-pentakisphosphate in the cytosol. RXN-7182, encoded by GLYMA.04G030000 or GLYMA.14G072200 or GLYMA.06G030100.
- (2R,3S)-2,3-dimethylmalate -> pyruvate + propanoate in the cytosol. 23-DIMETHYLMALATE-LYASE-RXN, encoded by GLYMA.18G299700 or GLYMA.08G362200.
- CoA + ATP + propanoate -> diphosphate + AMP + propanoyl-CoA in the cytosol. PROPIONATE--COA-LIGASE-RXN, no gene assigned.
- NAD + propanoyl-CoA -> H+ + NADH + acryloyl-CoA in the cytosol. acrylyl-CoA reductase (NADH), encoded by GLYMA.06G270300 or GLYMA.10G187300 or GLYMA.20G203200 or GLYMA.12G134400.
- H+ + NADH + oxygen + 3-hydroxybenzoate -> NAD + H2O + gentisate in the cytosol. 3-HYDROXYBENZOATE-6-MONOOXYGENASE-RXN, encoded by GLYMA.14G127300 or GLYMA.10G282300.
- NAD + 3-HYDROXY-PROPIONATE_c -> H+ + NADH + malonate semialdehyde in the cytosol. 3-HYDROXYPROPIONATE-DEHYDROGENASE-RXN, no gene assigned.
- NADP+ + a (3R)-3-hydroxyacyl-[acyl-carrier protein] -> H+ + NADPH + a 3-oxoacyl-[acp] in the cytosol. 3-OXOACYL-ACP-REDUCT-RXN, encoded by GLYMA.18G009200 or GLYMA.03G006500 or GLYMA.09G143100 or GLYMA.08G102100 or GLYMA.11G248000 or GLYMA.02G159200 or GLYMA.02G157200.
- H2O + 3-oxoadipate enol lactone -> H+ + 3-oxoadipate in the cytosol. 3-OXOADIPATE-ENOL-LACTONASE-RXN, encoded by GLYMA.06G083100.
- H+ + 3-oxo-dodecanoate -> CO2 + 2-undecanone in the cytosol. 3-OXOLAURATE-DECARBOXYLASE-RXN, encoded by GLYMA.07G117900 or GLYMA.07G118000 or GLYMA.11G059500 or GLYMA.01G182700 or GLYMA.11G059400 or GLYMA.01G181300.
- H2O + polyneuridine aldehyde -> CO2 + 16-epivellosimine + methanol in the cytosol. 3.1.1.78-RXN, encoded by GLYMA.05G083600 or GLYMA.02G063600.
- 16-epivellosimine <-> vellosimine in the cytosol. RXN-8225, no gene assigned.
- H2O + an oleoyl-[acp] -> H+ + a holo-[acyl-carrier protein] + oleate in the cytosol. 3.1.2.14-RXN, encoded by GLYMA.08G349200 or GLYMA.17G120400 or GLYMA.06G168000 or GLYMA.05G012300 or GLYMA.04G151600 or GLYMA.06G168100 or GLYMA.06G211300 or GLYMA.04G197400 or GLYMA.20G122900 or GLYMA.04G197500 or GLYMA.10G268200 or GLYMA.18G167300.
- H+ + NADPH + oxygen + oleate -> NADP+ + H2O + 18-hydroxyoleate in the cytosol. oleate omega;-hydroxylase, encoded by GLYMA.14G192500 or GLYMA.11G175900 or GLYMA.03G008100 or GLYMA.07G069500 or GLYMA.03G129200 or GLYMA.11G212000 or GLYMA.10G068500 or GLYMA.11G185700 or GLYMA.03G193500 or GLYMA.12G087200.
- NADP+ + 18-hydroxyoleate -> H+ + NADPH + 18-oxo-oleate in the cytosol. RXN-2121, encoded by GLYMA.U040400 or GLYMA.17G132100 or GLYMA.11G026800 or GLYMA.07G009900 or GLYMA.01G048900 or GLYMA.01G048800 or GLYMA.05G050100 or GLYMA.10G239800 or GLYMA.20G154800 or GLYMA.08G193100 or GLYMA.U040500 or GLYMA.13G350300 or GLYMA.02G108400 or GLYMA.15G024200.
- NADP+ + H2O + 18-oxo-oleate -> 2 H+ + NADPH + alpha;,omega;-9Z-octadecenedioate in the cytosol. RXN-2122, no gene assigned.
- CoA + ATP + oleate -> diphosphate + AMP + oleoyl-CoA in the cytosol. RXN-9644, encoded by GLYMA.11G017900 or GLYMA.01G225200 or GLYMA.05G216600 or GLYMA.10G010800 or GLYMA.13G010100 or GLYMA.12G146300 or GLYMA.03G221400 or GLYMA.11G122500 or GLYMA.20G060100 or GLYMA.19G059400 or GLYMA.14G149700 or GLYMA.13G079900 or GLYMA.07G161900 or GLYMA.07G116200 or GLYMA.12G047400 or GLYMA.03G092900 or GLYMA.08G022400 or GLYMA.06G112900 or GLYMA.20G143900 or GLYMA.20G060300 or GLYMA.19G218300 or GLYMA.15G220900 or GLYMA.20G007900 or GLYMA.05G087900 or GLYMA.02G010300 or GLYMA.10G249700 or GLYMA.10G092900.
- H2O + a dodecanoyl-[acp] -> H+ + a holo-[acyl-carrier protein] + laurate in the cytosol. 3.1.2.21-RXN, no gene assigned.
- H+ + NADPH + oxygen + laurate -> NADP+ + H2O + omega;-hydroxylaurate in the cytosol. laurate hydroxylase, encoded by GLYMA.12G160400.
- H+ + NADH + oxygen + laurate -> NAD + H2O + omega;-hydroxylaurate in the cytosol. RXN-11336, no gene assigned.
- H+ + NADPH + oxygen + laurate -> NADP+ + H2O + omega;-1 laurate in the cytosol. RXN-11340, encoded by GLYMA.03G189900 or GLYMA.10G296400.
- H2O + D-myo-inositol (1,4,5)-trisphosphate -> phosphate + D-myo-inositol (1,4)-bisphosphate in the cytosol. 3.1.3.56-RXN, encoded by GLYMA.17G000600 or GLYMA.07G273800 or GLYMA.14G148400 or GLYMA.16G161500 or GLYMA.07G107000 or GLYMA.20G033400 or GLYMA.11G007800 or GLYMA.01G200500 or GLYMA.13G132700 or GLYMA.17G178700 or GLYMA.02G078700 or GLYMA.11G041600 or GLYMA.17G247600 or GLYMA.03G081200 or GLYMA.09G285200 or GLYMA.08G093200 or GLYMA.10G221000 or GLYMA.20G170500 or GLYMA.05G070400 or GLYMA.09G074600 or GLYMA.01G235300 or GLYMA.15G253900 or GLYMA.14G077900 or GLYMA.20G148600 or GLYMA.20G000800 or GLYMA.05G180400 or GLYMA.17G153000.
- H2O + D-myo-inositol (1,4)-bisphosphate -> phosphate + 1D-myo-inositol 4-monophosphate in the cytosol. 3.1.3.57-RXN, encoded by GLYMA.05G132200 or GLYMA.08G086800 or GLYMA.13G247100.
- H2O + 1D-myo-inositol 4-monophosphate -> phosphate + myo-inositol in the cytosol. RXN-10952, no gene assigned.
- H2O + (9S,10S)-10-hydroxy-9-(phosphonooxy) octadecanoate -> phosphate + (9S,10S)-9,10-dihydroxyoctadecanoate in the cytosol. 3.1.3.76-RXN, encoded by GLYMA.12G071800 or GLYMA.15G011400 or GLYMA.13G362400 or GLYMA.U020700 or GLYMA.02G056400.
- H2O + N4-(beta;-N-acetyl-D-glucosaminyl)-L-asparagine -> H+ + N-acetyl-beta;-glucosaminylamine + L-aspartate in the cytosol. 3.5.1.26-RXN, encoded by GLYMA.14G148200 or GLYMA.06G317300.
- H2O + (R)-mandelamide -> (R)-mandelate + ammonium in the cytosol. 3.5.1.86-RXN, encoded by GLYMA.08G106100.
- H2O + P1,P4-bis(5'-guanosyl) tetraphosphate -> 2 H+ + GTP + GMP in the cytosol. 3.6.1.17-RXN, encoded by GLYMA.09G117600 or GLYMA.10G195900 or GLYMA.20G194200 or GLYMA.07G165000.
- H2O + 2,6-dioxo-6-phenylhexa-3-enoate -> H+ + benzoate + 2-oxopent-4-enoate in the cytosol. 3.7.1.8-RXN, encoded by GLYMA.10G111700 or GLYMA.12G184300 or GLYMA.11G209300 or GLYMA.03G194800 or GLYMA.04G056700.
- CoA + ATP + benzoate -> diphosphate + AMP + benzoyl-CoA in the cytosol. BENZOATE--COA-LIGASE-RXN, no gene assigned.
- benzoyl-CoA + benzyl alcohol -> CoA + benzylbenzoate in the cytosol. RXN-6724, encoded by GLYMA.19G242100 or GLYMA.10G159600 or GLYMA.03G244600 or GLYMA.02G001100 or GLYMA.19G242000 or GLYMA.03G244300 or GLYMA.01G152000 or GLYMA.03G244400 or GLYMA.19G241900 or GLYMA.10G000300.
- S-adenosyl-L-methionine + benzoate -> S-adenosyl-L-homocysteine + methyl benzoate in the cytosol. RXN-6722, encoded by GLYMA.16G134400 or GLYMA.16G134600 or GLYMA.16G134700 or GLYMA.06G010700.
- 2-oxopent-4-enoate <-> (3Z)-2-oxopent-3-enoate in the cytosol. RXN-13459, no gene assigned.
- (2Z)-2-hydroxypenta-2,4-dienoate <-> 2-oxopent-4-enoate in the cytosol. RXN-13463, no gene assigned.
- (2E)-2-hydroxypenta-2,4-dienoate <-> 2-oxopent-4-enoate in the cytosol. RXN-7282, no gene assigned.
- H2O + (2Z,4E)-2-hydroxy-6-oxohexa-2,4-dienoate -> H+ + Formate + 2-oxopent-4-enoate in the cytosol. 3.7.1.9-RXN, encoded by GLYMA.10G172600 or GLYMA.04G224500.
- H2O + 4-nitrophenyl phosphate -> H+ + phosphate + 4-nitrophenol in the cytosol. 4-NITROPHENYLPHOSPHATASE-RXN, encoded by GLYMA.09G229200 or GLYMA.13G161900 or GLYMA.17G109400 or GLYMA.06G028100 or GLYMA.12G007500 or GLYMA.06G028200.
- (24R,25R)-3alpha;,7alpha;,12alpha;,24-tetrahydroxy-5beta;-cholestanoyl CoA -> H2O + (24E)-3alpha;,7alpha;,12alpha;-trihydroxy-5beta;-cholest-24-enoyl-CoA in the cytosol. 4.2.1.107-RXN, encoded by GLYMA.14G082800 or GLYMA.17G242300.
- L-Serine -> pyruvate + ammonium in the cytosol. 4.3.1.17-RXN, encoded by GLYMA.08G013500 or GLYMA.05G206600.
- isopenicillin N -> penicillin N in the cytosol. 5.1.1.17-RXN, encoded by GLYMA.03G228300 or GLYMA.20G092400 or GLYMA.10G137700 or GLYMA.02G007800 or GLYMA.19G225600.
- L-Serine -> D-serine in the cytosol. 5.1.1.18-RXN, encoded by GLYMA.05G206600 or GLYMA.08G013500.
- D-serine -> pyruvate + ammonium in the cytosol. DSERDEAM-RXN, encoded by GLYMA.05G206600 or GLYMA.08G013500.
- D-serine -> H+ + H2O + 2-aminoprop-2-enoate in the cytosol. RXN-15581, encoded by GLYMA.08G013500 or GLYMA.05G206600.
- CoA + Acetate + ATP -> diphosphate + acetyl-CoA + AMP in the peroxisome. ACETATE--COA-LIGASE-RXN, encoded by GLYMA.15G135700 or GLYMA.09G029900 or GLYMA.07G242200 or GLYMA.17G031800 or GLYMA.07G242100 or GLYMA.08G115400 or GLYMA.06G208400 or GLYMA.05G155800 or GLYMA.15G207200 or GLYMA.19G107300 or GLYMA.16G044600 or GLYMA.05G157600 or GLYMA.08G113600 or GLYMA.04G144600.
- 2 acetyl-CoA <-> CoA + acetoacetyl-CoA in the peroxisome. ACETYL-COA-ACETYLTRANSFER-RXN, encoded by GLYMA.02G308500 or GLYMA.14G004600 or GLYMA.07G268500 or GLYMA.17G005300.
- H2O + acetyl-CoA + Oxaloacetate -> H+ + CoA + Citrate in the peroxisome. CITSYN-RXN, encoded by GLYMA.08G157700 or GLYMA.08G311200 or GLYMA.02G288500 or GLYMA.18G104400 or GLYMA.14G026400 or GLYMA.15G268500.
- H2O + acetyl-CoA + Glyoxalate -> H+ + CoA + L-Malate in the peroxisome. MALSYN-RXN, encoded by GLYMA.17G128100 or GLYMA.05G045900 or GLYMA.17G128000.
- NAD+ + L-Malate <-> NADH + H+ + Oxaloacetate in the peroxisome. MALATE-DEH-RXN, encoded by GLYMA.05G026300 or GLYMA.07G113600 or GLYMA.12G159300 or GLYMA.06G231500 or GLYMA.11G043900 or GLYMA.13G104800 or GLYMA.07G185400 or GLYMA.02G005500 or GLYMA.08G063800 or GLYMA.10G006500 or GLYMA.17G100600 or GLYMA.01G197700 or GLYMA.01G197700 or GLYMA.17G100600 or GLYMA.10G006500 or GLYMA.08G063800 or GLYMA.02G005500 or GLYMA.07G185400 or GLYMA.13G104800 or GLYMA.11G043900 or GLYMA.06G231500 or GLYMA.12G159300 or GLYMA.07G113600 or GLYMA.05G026300.
- 2-KETOGLUTARATE_x + L-ASPARTATE_x <-> L-Glutamate + Oxaloacetate in the peroxisome. ASPAMINOTRANS-RXN, encoded by GLYMA.08G138800 or GLYMA.11G238300 or GLYMA.11G238200 or GLYMA.05G181000 or GLYMA.18G019100 or GLYMA.18G177700 or GLYMA.06G082400 or GLYMA.03G037700 or GLYMA.17G216000 or GLYMA.04G080700 or GLYMA.14G111800 or GLYMA.01G131100 or GLYMA.06G275700 or GLYMA.16G203600 or GLYMA.09G152700 or GLYMA.12G129700.
- 2-KETOGLUTARATE_x + L-alanine <-> pyruvate + L-Glutamate in the peroxisome. GPT, encoded by GLYMA.02G038100 or GLYMA.01G026700 or GLYMA.16G013900 or GLYMA.07G045900 or GLYMA.01G027400 or GLYMA.02G037600.
- 2-KETOGLUTARATE_x + Glycine <-> Glyoxalate + L-Glutamate in the peroxisome. GLYCINE-AMINOTRANSFERASE-RXN, encoded by GLYMA.02G038100 or GLYMA.01G026700 or GLYMA.10G122900 or GLYMA.08G302600 or GLYMA.18G116900.
- L-alanine + Glyoxalate <-> pyruvate + Glycine in the peroxisome. ALANINE--GLYOXYLATE-AMINOTRANSFERASE-RXN, encoded by GLYMA.02G038100 or GLYMA.01G026700 or GLYMA.10G122900 or GLYMA.11G235900 or GLYMA.09G278300 or GLYMA.18G210500 or GLYMA.08G140200 or GLYMA.08G302600 or GLYMA.11G236200 or GLYMA.05G182600 or GLYMA.03G040600 or GLYMA.18G116900 or GLYMA.18G021000 or GLYMA.01G129400.
- Glyoxalate + L-Serine <-> Glycine + hydroxypyruvate in the peroxisome. SERINE-GLYOXYLATE-AMINOTRANSFERASE-RXN, encoded by GLYMA.10G122900 or GLYMA.08G302600 or GLYMA.18G116900.
- NADH + H+ + hydroxypyruvate -> NAD+ + Glycerate in the peroxisome. HYDROXYPYRUVATE-REDUCTASE-RXN, encoded by GLYMA.07G081800 or GLYMA.04G110700 or GLYMA.07G082100 or GLYMA.03G020000 or GLYMA.03G019900 or GLYMA.07G082000 or GLYMA.10G281400 or GLYMA.08G205000 or GLYMA.20G107800 or GLYMA.07G081900 or GLYMA.07G019900 or GLYMA.18G237800 or GLYMA.09G255200.
- citrate <-> H2O + cis-aconitate in the cytosol. citrate dehydratase, encoded by GLYMA.03G135100 or GLYMA.20G036700 or GLYMA.19G065100 or GLYMA.01G216100 or GLYMA.01G162800 or GLYMA.14G105300 or GLYMA.12G098900 or GLYMA.12G171900 or GLYMA.13G308700 or GLYMA.11G165500 or GLYMA.06G305700 or GLYMA.12G193800 or GLYMA.01G053900 or GLYMA.11G080600.
- H2O + cis-aconitate -> D-threo-isocitrate in the cytosol. cis-aconitate hydratase, encoded by GLYMA.12G098900 or GLYMA.12G193800 or GLYMA.06G305700 or GLYMA.11G080600 or GLYMA.01G162800 or GLYMA.13G308700 or GLYMA.03G135100 or GLYMA.20G036700 or GLYMA.19G065100 or GLYMA.01G216100 or GLYMA.14G105300 or GLYMA.12G171900 or GLYMA.11G165500 or GLYMA.01G053900.
- NADP+ + D-threo-isocitrate -> H+ + NADPH + oxalosuccinate in the cytosol. isocitrate dehydrogenase (NADP+), encoded by GLYMA.02G241200 or GLYMA.08G160500 or GLYMA.05G005300 or GLYMA.15G266700 or GLYMA.19G005100 or GLYMA.14G211000.
- H+ + oxalosuccinate -> CO2 + 2-oxoglutarate in the cytosol. oxalosuccinate decarboxylase, encoded by GLYMA.02G241200 or GLYMA.08G160500 or GLYMA.05G005300 or GLYMA.15G266700 or GLYMA.19G005100 or GLYMA.14G211000.
- oxygen + 2-oxoglutarate + thymine -> CO2 + succinate + 5-hydroxymethyluracil in the cytosol. THYMINE-DIOXYGENASE-RXN, encoded by GLYMA.12G006900 or GLYMA.08G339800.
- ATP + AMP -> 2 ADP in the cytosol. ADENYL-KIN-RXN, encoded by GLYMA.01G111700 or GLYMA.09G096800 or GLYMA.13G136000 or GLYMA.16G059400 or GLYMA.10G187200 or GLYMA.16G158000 or GLYMA.03G176800 or GLYMA.02G076000 or GLYMA.10G048200 or GLYMA.19G177500 or GLYMA.15G203100 or GLYMA.05G046100 or GLYMA.06G171800 or GLYMA.09G234300 or GLYMA.16G135800 or GLYMA.05G046300 or GLYMA.19G088000 or GLYMA.02G164900 or GLYMA.20G203300 or GLYMA.17G128300.
- AMP + ATP -> 2 ADP in the mitochondrion. ADENYL-KIN-RXN, encoded by GLYMA.01G111700 or GLYMA.09G096800 or GLYMA.13G136000 or GLYMA.16G059400 or GLYMA.10G187200 or GLYMA.16G158000 or GLYMA.03G176800 or GLYMA.02G076000 or GLYMA.10G048200 or GLYMA.19G177500 or GLYMA.15G203100 or GLYMA.05G046100 or GLYMA.06G171800 or GLYMA.09G234300 or GLYMA.16G135800 or GLYMA.05G046300 or GLYMA.19G088000 or GLYMA.02G164900 or GLYMA.20G203300 or GLYMA.17G128300.
- AMP + ATP -> 2 ADP in the plastid. ADENYL-KIN-RXN, encoded by GLYMA.01G111700 or GLYMA.09G096800 or GLYMA.13G136000 or GLYMA.16G059400 or GLYMA.10G187200 or GLYMA.16G158000 or GLYMA.03G176800 or GLYMA.02G076000 or GLYMA.10G048200 or GLYMA.19G177500 or GLYMA.15G203100 or GLYMA.05G046100 or GLYMA.06G171800 or GLYMA.09G234300 or GLYMA.16G135800 or GLYMA.05G046300 or GLYMA.19G088000 or GLYMA.02G164900 or GLYMA.20G203300 or GLYMA.17G128300.
- H+ + H2O + ADP -> ammonium + IDP in the cytosol. ADP-DEAMINASE-RXN, encoded by GLYMA.01G119500 or GLYMA.03G055900 or GLYMA.13G071100 or GLYMA.18G127300 or GLYMA.13G071000 or GLYMA.12G142700 or GLYMA.08G295700.
- ATP + IDP -> ADP + ITP in the cytosol. RXN-14120, no gene assigned.
- H2O + ITP -> H+ + diphosphate + IMP in the cytosol. RXN0-6382, no gene assigned.
- diphosphate + IMP -> 5-phospho-alpha;-D-ribose 1-diphosphate + hypoxanthine in the cytosol. HYPOXANPRIBOSYLTRAN-RXN, encoded by GLYMA.10G220400 or GLYMA.20G171100.
- H2O + ATP + 5-phospho-alpha;-D-ribose 1-diphosphate + nicotinate -> phosphate + diphosphate + ADP + Nicotinate ribonucleotide in the cytosol. NICOTINATEPRIBOSYLTRANS-RXN, encoded by GLYMA.04G168100 or GLYMA.11G054700 or GLYMA.17G172500 or GLYMA.01G187500 or GLYMA.05G094000.
- H+ + ATP + Nicotinate ribonucleotide -> diphosphate + nicotinate adenine dinucleotide in the cytosol. NICONUCADENYLYLTRAN-RXN, encoded by GLYMA.02G300600 or GLYMA.19G097900 or GLYMA.17G150300 or GLYMA.14G013400 or GLYMA.02G300700.
- ATP + ammonium + nicotinate adenine dinucleotide -> NAD + H+ + diphosphate + AMP in the cytosol. NAD-SYNTH-NH3-RXN, no gene assigned.
- H2O + Nicotinate ribonucleotide -> H+ + nicotinate + D-ribofuranose 5-phosphate in the cytosol. RXN-8444, no gene assigned.
- H+ + nicotinate + D-ribulose 1-phosphate -> phosphate + beta;-D-ribosylnicotinate in the cytosol. RXN-8442, no gene assigned.
- ATP + beta;-D-ribosylnicotinate -> H+ + ADP + Nicotinate ribonucleotide in the cytosol. RXN-8443, no gene assigned.
- NAD + H2O + IMP -> H+ + NADH + XMP in the cytosol. IMP-DEHYDROG-RXN, encoded by GLYMA.08G164100 or GLYMA.15G263100.
- ATP + ammonium + XMP -> 2 H+ + diphosphate + GMP + AMP in the cytosol. GMP-SYN-NH3-RXN, no gene assigned.
- H2O + XMP -> phosphate + xanthosine in the cytosol. XMP-5'-nucleotidase, encoded by GLYMA.17G250700 or GLYMA.06G031900.
- H2O + IMP -> phosphate + inosine in the cytosol. IMP 5'-nucleotidase, encoded by GLYMA.17G250700 or GLYMA.06G031900.
- NADP+ + D-sorbitol 6-phosphate -> H+ + NADPH + beta;-D-glucose 6-phosphate in the cytosol. ALDOSE-6-PHOSPHATE-REDUCTASE-NADPH-RXN, encoded by GLYMA.11G110200.
- H2O + S-ALLANTOIN_c -> H+ + allantoate in the cytosol. ALLANTOINASE-RXN, encoded by GLYMA.15G073000 or GLYMA.13G240500 or GLYMA.15G072900 or GLYMA.13G240600.
- 2 H+ + H2O + allantoate -> CO2 + ammonium + S-ureidoglycine in the cytosol. ALLANTOATE-DEIMINASE-RXN, encoded by GLYMA.09G050800 or GLYMA.15G156900.
- H2O + S-ureidoglycine -> ammonium + S-ureidoglycolate in the cytosol. URUR-RXN, encoded by GLYMA.17G148400 or GLYMA.05G066500.
- 2 H+ + H2O + S-ureidoglycolate -> CO2 + 2 ammonium + Glyoxalate in the cytosol. UREIDOGLYCOLATE-HYDROLASE-RXN, encoded by GLYMA.10G184900 or GLYMA.14G120400 or GLYMA.20G205500.
- H2O + allantoate -> urea + S-ureidoglycolate in the cytosol. ALLANTOICASE-RXN, no gene assigned.
- H2O + melibiose -> beta;-D-glucose + alpha;-D-galactose in the cytosol. alpha;-galactosidase, no gene assigned.
- H+ + H2O + AMP -> ammonium + IMP in the cytosol. AMP-DEAMINASE-RXN, encoded by GLYMA.12G142700 or GLYMA.18G127300 or GLYMA.01G119500 or GLYMA.13G071100 or GLYMA.03G055900 or GLYMA.08G295700 or GLYMA.13G071000.
- H2O + AMP -> phosphate + adenosine in the cytosol. AMP-5'-nucleotidase, no gene assigned.
- diphosphate -> ATP + RNA-processing-cost_c in the cytosol. AMP_biomass, no gene assigned. Closed in the default model.
- 2 H2O + ATP -> 2 H+ + 2 phosphate + AMP in the cytosol. APYRASE-RXN, encoded by GLYMA.02G107700 or GLYMA.01G154700 or GLYMA.01G047100 or GLYMA.11G089700 or GLYMA.16G043500 or GLYMA.16G043300 or GLYMA.16G043400.
- H2O + L-arginine -> L-ornithine + Urea in the mitochondrion. ARGINASE-RXN, encoded by GLYMA.01G139300 or GLYMA.01G140200 or GLYMA.03G028000 or GLYMA.17G131300.
- L-ornithine + carbamoyl-phosphate <-> H+ + L-citrulline + phosphate in the mitochondrion. ORNCARBAMTRANSFER-RXN, encoded by GLYMA.06G030600 or GLYMA.04G030500 or GLYMA.08G206400.
- 2-oxoglutarate + L-ornithine <-> L-glutamate + L-glutamate-5-semialdehyde in the mitochondrion. Ornithine--oxo-glutarate aminotransferase, no gene assigned.
- 2-oxoglutarate + L-alanine <-> L-glutamate + pyruvate in the mitochondrion. GPT, encoded by GLYMA.02G038100 or GLYMA.01G026700 or GLYMA.16G013900 or GLYMA.07G045900 or GLYMA.01G027400 or GLYMA.02G037600.
- 2-oxoglutarate + L-aspartate <-> Oxaloacetate + L-glutamate in the mitochondrion. ASPAMINOTRANS-RXN, encoded by GLYMA.08G138800 or GLYMA.11G238300 or GLYMA.11G238200 or GLYMA.05G181000 or GLYMA.18G019100 or GLYMA.18G177700 or GLYMA.06G082400 or GLYMA.03G037700 or GLYMA.17G216000 or GLYMA.04G080700 or GLYMA.14G111800 or GLYMA.01G131100 or GLYMA.06G275700 or GLYMA.16G203600 or GLYMA.09G152700 or GLYMA.12G129700.
- 2-oxoglutarate + L-Isoleucine <-> (S)-3-methyl-2-oxopentanoate + L-glutamate in the mitochondrion. Isoleucine transaminase, encoded by GLYMA.10G156700 or GLYMA.03G240100.
- NAD+ + CoA + (S)-3-methyl-2-oxopentanoate -> NADH + CO2 + 2-methylbutanoyl-CoA in the mitochondrion. (S)-3-methyl-2-oxopentanoate dehydrogenase (acylating), encoded by GLYMA.07G246000 or GLYMA.06G120300 or GLYMA.04G243000 or GLYMA.04G212100 or GLYMA.18G148300 or GLYMA.17G028000.
- H+ + an oxidized electron-transfer flavoprotein + 2-methylbutanoyl-CoA -> a reduced electron-transfer flavoprotein + (E)-2-methylcrotonoyl-CoA in the mitochondrion. 2-MEBUCOA-ETF-RXN, no gene assigned.
- (E)-2-methylcrotonoyl-CoA + H2O -> 2-methyl-3-hydroxybutyryl-CoA in the mitochondrion. Tiglyl-CoA hydratase, no gene assigned.
- 2-methyl-3-hydroxybutyryl-CoA + NAD+ -> H+ + NADH + 2-methylacetoacetyl-CoA in the mitochondrion. 1.1.1.178-RXN, no gene assigned.
- 2-methylacetoacetyl-CoA + CoA -> propanoyl-CoA + acetyl-CoA in the mitochondrion. 2-methylacetoacetyl-CoA thiolase, no gene assigned.
- 2 acetyl-CoA <-> CoA + ACETOACETYL-COA_m in the mitochondrion. ACETYL-COA-ACETYLTRANSFER-RXN, encoded by GLYMA.02G308500 or GLYMA.14G004600 or GLYMA.07G268500 or GLYMA.17G005300.
- 3-KETOBUTYRATE_m + acetyl-CoA <-> ACETOACETYL-COA_m + acetate in the mitochondrion. ACTCOA_m, no gene assigned.
- Oxaloacetate + H2O + acetyl-CoA -> H+ + CoA + citrate in the mitochondrion. CITSYN-RXN, encoded by GLYMA.08G157700 or GLYMA.08G311200 or GLYMA.02G288500 or GLYMA.18G104400 or GLYMA.14G026400 or GLYMA.15G268500.
- citrate <-> cis-aconitate + H2O in the mitochondrion. citrate dehydratase, encoded by GLYMA.03G135100 or GLYMA.20G036700 or GLYMA.19G065100 or GLYMA.01G216100 or GLYMA.01G162800 or GLYMA.14G105300 or GLYMA.12G098900 or GLYMA.12G171900 or GLYMA.13G308700 or GLYMA.11G165500 or GLYMA.06G305700 or GLYMA.12G193800 or GLYMA.01G053900 or GLYMA.11G080600.
- cis-aconitate + H2O -> D-threo-isocitrate in the mitochondrion. cis-aconitate hydratase, encoded by GLYMA.12G098900 or GLYMA.12G193800 or GLYMA.06G305700 or GLYMA.11G080600 or GLYMA.01G162800 or GLYMA.13G308700 or GLYMA.03G135100 or GLYMA.20G036700 or GLYMA.19G065100 or GLYMA.01G216100 or GLYMA.14G105300 or GLYMA.12G171900 or GLYMA.11G165500 or GLYMA.01G053900.
- D-threo-isocitrate + NADP <-> CO2 + 2-oxoglutarate + NADPH in the mitochondrion. ISOCITDEH-RXN, encoded by GLYMA.02G241200 or GLYMA.08G160500 or GLYMA.05G005300 or GLYMA.15G266700 or GLYMA.19G005100 or GLYMA.14G211000.
- NAD+ + CoA + 2-oxoglutarate -> NADH + CO2 + succinyl-CoA in the mitochondrion. 2-oxoglutarate dehydrogenase complex, no gene assigned.
- CoA + succinate + ATP <-> succinyl-CoA + ADP + phosphate in the mitochondrion. SUCCCOASYN-RXN, encoded by GLYMA.13G125400 or GLYMA.10G039000 or GLYMA.09G164900 or GLYMA.16G213200 or GLYMA.18G157500 or GLYMA.04G142900.
- 2 H+ + 2-oxoglutarate + 2-oxoglutarate-dehydrogenase-E2-protein-N6-lipoyl-L-lysine_m -> CO2 + 2-oxoglutarate-dehydrogenase-E2-protein-N6-S-succinyldihydrolipoyl-L-lysine_m in the mitochondrion. 2OXOGLUTDECARB_RXN_m, encoded by GLYMA.20G099200 or GLYMA.10G290100 or GLYMA.18G287400 or GLYMA.02G094300.
- 2-oxoglutarate-dehydrogenase-E2-protein-N6-S-succinyldihydrolipoyl-L-lysine_m + CoA -> H+ + succinyl-CoA + 2-oxoglutarate-dehydrogenase-E2-protein-N6-dihydrolipoyl-L-lysine_m in the mitochondrion. RXN0_1147_m, encoded by GLYMA.02G292500 or GLYMA.14G022100.
- NAD+ + 2-oxoglutarate-dehydrogenase-E2-protein-N6-dihydrolipoyl-L-lysine_m -> H+ + NADH + 2-oxoglutarate-dehydrogenase-E2-protein-N6-lipoyl-L-lysine_m in the mitochondrion. RXN_7716_m, no gene assigned.
- 2-oxoglutarate + L-Leucine <-> 4-methyl-2-oxopentanoate + L-glutamate in the mitochondrion. BRANCHED-CHAINAMINOTRANSFERLEU-RXN, encoded by GLYMA.01G196300 or GLYMA.08G063300 or GLYMA.07G186100 or GLYMA.08G063200 or GLYMA.11G045300 or GLYMA.08G063000 or GLYMA.04G049200 or GLYMA.07G186000 or GLYMA.06G050100 or GLYMA.01G027400 or GLYMA.02G037600 or GLYMA.07G168700 or GLYMA.10G156700 or GLYMA.03G240100.
- NAD+ + CoA + 4-methyl-2-oxopentanoate -> NADH + CO2 + isovaleryl-CoA in the mitochondrion. 4-methyl-2-oxopentanoate dehydrogenase (acylating), encoded by GLYMA.07G246000 or GLYMA.06G120300 or GLYMA.04G243000 or GLYMA.04G212100 or GLYMA.18G148300 or GLYMA.17G028000.
- H+ + an oxidized electron-transfer flavoprotein + isovaleryl-CoA -> a reduced electron-transfer flavoprotein + 3-methylcrotonyl-CoA in the mitochondrion. RXN0_2301_m, encoded by GLYMA.U019900 or GLYMA.12G071100.
- ATP + hydrogen carbonate + 3-methylcrotonyl-CoA -> H+ + ADP + phosphate + 3-methylglutaconyl-CoA in the mitochondrion. METHYLCROTONYL-COA-CARBOXYLASE-RXN, encoded by GLYMA.02G131500 or GLYMA.02G145300 or GLYMA.10G028700 or GLYMA.07G213500.
- H2O + 3-methylglutaconyl-CoA -> (S)-3-hydroxy-3-methylglutaryl-CoA in the mitochondrion. METHYLGLUTACONYL-COA-HYDRATASE-RXN, encoded by GLYMA.05G063900 or GLYMA.17G145600.
- (S)-3-hydroxy-3-methylglutaryl-CoA -> 3-KETOBUTYRATE_m + acetyl-CoA in the mitochondrion. HYDROXYMETHYLGLUTARYL-COA-LYASE-RXN, encoded by GLYMA.20G043000 or GLYMA.02G277900 or GLYMA.14G036600 or GLYMA.19G128600 or GLYMA.07G235400.
- acetyl-CoA + L-Serine -> CoA + O-acetyl-L-serine in the mitochondrion. SERINE-O-ACETTRAN-RXN, encoded by GLYMA.02G299100 or GLYMA.02G042000 or GLYMA.16G027700 or GLYMA.16G118800 or GLYMA.17G208800 or GLYMA.11G084100 or GLYMA.18G188200 or GLYMA.07G058800 or GLYMA.01G160000 or GLYMA.18G080000 or GLYMA.14G014700 or GLYMA.08G327400.
- O-acetyl-L-serine + H2S -> H+ + acetate + L-Cysteine in the mitochondrion. ACSERLY-RXN, encoded by GLYMA.19G242300 or GLYMA.03G244800 or GLYMA.20G229000 or GLYMA.08G164600 or GLYMA.10G247900 or GLYMA.01G237900 or GLYMA.11G005800 or GLYMA.07G206800 or GLYMA.20G148100 or GLYMA.03G006700 or GLYMA.15G262500 or GLYMA.20G228900 or GLYMA.02G138400 or GLYMA.10G159700 or GLYMA.19G119200 or GLYMA.10G159800 or GLYMA.18G234600 or GLYMA.09G258000 or GLYMA.01G051100.
- an ubiquinone + a reduced electron-transfer flavoprotein -> H+ + an ubiquinol + an oxidized electron-transfer flavoprotein in the mitochondrion. 1_5_5_1_RXN_m, encoded by GLYMA.20G093500 or GLYMA.15G029200.
- H+ + isobutanoyl-CoA + an oxidized electron-transfer flavoprotein -> a reduced electron-transfer flavoprotein + methylacrylyl-CoA in the mitochondrion. MEPROPCOA-ETF-RXN, no gene assigned.
- H2O + methylacrylyl-CoA -> (S)-3-hydroxy-isobutanoyl-CoA in the mitochondrion. Methylacrylyl-CoA hydratase, no gene assigned.
- (S)-3-hydroxy-isobutanoyl-CoA + H2O -> H+ + CoA + (S)-3-hydroxy-isobutanoate in the mitochondrion. 3-hydroxyisobutyryl-CoA hydrolase, encoded by GLYMA.16G209300 or GLYMA.03G117300 or GLYMA.18G109900 or GLYMA.08G307800 or GLYMA.14G102600 or GLYMA.17G222800 or GLYMA.16G080900.
- NAD+ + (S)-3-hydroxy-isobutanoate -> H+ + NADH + (S)-methylmalonate-semialdehyde in the mitochondrion. 3-HYDROXYISOBUTYRATE-DEHYDROGENASE-RXN, encoded by GLYMA.15G131200 or GLYMA.09G025100.